One subsystem of Lactobacillus plantarum strain TMW 1.1623 (Tjmoutinho/Lactobacillus), a genome-scale metabolic model of Lactiplantibacillus plantarum: 46 reactions and 47 genes.
The model file names no subsystems; reactions are grouped by the subsystem or pathway that their identifiers have in BiGG, VMH, KEGG or MetaCyc, so a group may be only a fragment of its pathway.

- H2O + ATP -> ADP + Phosphate + H+ in the cytosol. ATP phosphohydrolase (protein-secreting) (EC 3.6.1.15, 3.6.1.3, 3.6.1.5), encoded by 1590_._472_._peg_._366 or 1590_._472_._peg_._729.
- ATP + APS <-> ADP + 3-phosphoadenylylsulfate + H+ in the cytosol. ATP:adenylylsulfate 3'-phosphotransferase (EC 2.7.1.25), encoded by 1590_._472_._peg_._1149.
- H2O + Guanosine 3',5'-bis(diphosphate) -> PPi + GDP in the cytosol. guanosine-3',5'-bis(diphosphate) 3'-diphosphohydrolase (EC 3.1.7.2), encoded by 1590_._472_._peg_._1689.
- ATP + AMP + H+ <-> 2 ADP in the cytosol. ATP:AMP phosphotransferase (EC 2.7.4.3), encoded by 1590_._472_._peg_._862.
- GTP + trdrd -> H2O + dGTP + trdox in the cytosol. 2'-Deoxyguanosine 5'-triphosphate:oxydized-thioredoxin 2'-oxidoreductase (EC 1.17.4.2), encoded by 1590_._472_._peg_._2480.
- ATP + dGDP <-> ADP + dGTP in the cytosol. ATP:dGDP phosphotransferase (EC 2.7.4.6), encoded by 1590_._472_._peg_._206.
- ATP + Deoxyguanosine <-> ADP + H+ + dGMP in the cytosol. ATP:deoxyguanosine 5'-phosphotransferase (EC 2.7.1.113), encoded by ((1590_._472_._peg_._1061 or 1590_._472_._peg_._827) and (1590_._472_._peg_._1061 or 1590_._472_._peg_._827)) or (1590_._472_._peg_._1061 or 1590_._472_._peg_._827).
- ATP + H+ + dGMP <-> ADP + dGDP in the cytosol. ATP:(d)GMP phosphotransferase (EC 2.7.4.12, 2.7.4.8), encoded by 1590_._472_._peg_._1337 or 1590_._472_._peg_._1337.
- H2O + Adenosine <-> D-Ribose + Adenine in the cytosol. Adenosine ribohydrolase (EC 3.2.2.1, 3.2.2.7, 3.2.2.8), encoded by 1590_._472_._peg_._2195 or 1590_._472_._peg_._3186.
- H2O + Xanthosine <-> D-Ribose + XAN in the cytosol. Xanthosine ribohydrolase (EC 3.2.2.1, 3.2.2.8), encoded by 1590_._472_._peg_._2195.
- H2O + Inosine <-> D-Ribose + HYXN in the cytosol. Inosine ribohydrolase (EC 3.2.2.1, 3.2.2.2, 3.2.2.8), encoded by 1590_._472_._peg_._2195.
- H2O + Guanosine <-> D-Ribose + Guanine in the cytosol. Guanosine ribohydrolase (EC 3.2.2.1, 3.2.2.8), encoded by 1590_._472_._peg_._2195.
- PRPP + Guanine -> PPi + H+ + GMP in the cytosol. GMP:diphosphate 5-phospho-alpha-D-ribosyltransferase (EC 2.4.2.22, 2.4.2.7, 2.4.2.8), encoded by 1590_._472_._peg_._457.
- NADPH + 2 H+ + GMP -> NADP + NH3 + IMP in the cytosol. inosine-5'-phosphate:NADP+ oxidoreductase (aminating) (EC 1.6.6.8, 1.7.1.7), encoded by 1590_._472_._peg_._2780.
- GTP + L-Aspartate + IMP -> Phosphate + GDP + 2 H+ + Adenylosuccinate in the cytosol. IMP:L-aspartate ligase (GDP-forming) (EC 6.3.4.4), encoded by 1590_._472_._peg_._2779.
- Adenylosuccinate <-> AMP + Fumarate in the cytosol. N6-(1,2-dicarboxyethyl)AMP AMP-lyase (fumarate-forming) (EC 4.3.2.2), encoded by 1590_._472_._peg_._2778 or 1590_._472_._peg_._2778.
- SAICAR <-> H+ + Fumarate + AICAR in the cytosol. 1-(5'-Phosphoribosyl)-5-amino-4-(N-succinocarboxamide)-imidazole AMP-lyase (EC 4.3.2.2), encoded by 1590_._472_._peg_._2778 or 1590_._472_._peg_._2778.
- 10-Formyltetrahydrofolate + AICAR <-> Tetrahydrofolate + FAICAR in the cytosol. 10-Formyltetrahydrofolate:5'-phosphoribosyl-5-amino-4-imidazolecarboxamide formyltransferase (EC 2.1.2.3), encoded by 1590_._472_._peg_._2289 and 1590_._472_._peg_._2289.
- 10-Formyltetrahydrofolate + GAR <-> H+ + Tetrahydrofolate + N-Formyl-GAR in the cytosol. 10-Formyltetrahydrofolate:5'-phosphoribosylglycinamide formyltransferase (EC 2.1.2.2), encoded by 1590_._472_._peg_._2290 or 1590_._472_._peg_._2290.
- H2O + ATP + L-Glutamine + N-Formyl-GAR -> ADP + Phosphate + L-Glutamate + H+ + 5'-Phosphoribosylformylglycinamidine in the cytosol. 5'-Phosphoribosylformylglycinamide:L-glutamine amido-ligase (ADP-forming) (EC 6.3.5.3), encoded by 1590_._472_._peg_._2293 and 1590_._472_._peg_._2294 and 1590_._472_._peg_._2295.
- ATP + 5'-Phosphoribosylformylglycinamidine <-> ADP + Phosphate + H+ + AIR in the cytosol. 2-(Formamido)-N1-(5-phosphoribosyl)acetamidine cyclo-ligase (ADP-forming) (EC 6.3.3.1), encoded by 1590_._472_._peg_._2291 or 1590_._472_._peg_._2291.
- H2O + IMP <-> FAICAR in the cytosol. IMP 1,2-hydrolase (decyclizing) (EC 2.1.2.3, 3.5.4.10), encoded by 1590_._472_._peg_._2289 and 1590_._472_._peg_._2289.
- H2O + NAD + IMP <-> NADH + H+ + XMP in the cytosol. IMP:NAD+ oxidoreductase (EC 1.1.1.205), encoded by 1590_._472_._peg_._2712.
- ATP + H+ + GMP <-> ADP + GDP in the cytosol. ATP:GMP phosphotransferase (EC 2.7.4.8), encoded by 1590_._472_._peg_._1337 or 1590_._472_._peg_._1337.
- PRPP + HYXN -> PPi + H+ + IMP in the cytosol. IMP:diphosphate phospho-D-ribosyltransferase (EC 2.4.2.8), encoded by 1590_._472_._peg_._457.
- PRPP + XAN -> PPi + H+ + XMP in the cytosol. XMP:pyrophosphate phosphoribosyltransferase (EC 2.4.2.22, 2.4.2.8), encoded by 1590_._472_._peg_._457 or 1590_._472_._peg_._935.
- H2O + H+ + Adenine -> NH3 + HYXN in the cytosol. Adenine aminohydrolase (EC 3.5.4.2), encoded by 1590_._472_._peg_._2830.
- PRPP + Adenine -> PPi + AMP + H+ in the cytosol. AMP:diphosphate phospho-D-ribosyltransferase (EC 2.4.2.7, 2.4.2.8), encoded by 1590_._472_._peg_._1027 or 1590_._472_._peg_._1763.
- H2O + L-Glutamine + PRPP -> PPi + L-Glutamate + H+ + 5-Phosphoribosylamine in the cytosol. 5-phosphoribosylamine:diphosphate phospho-alpha-D-ribosyltransferase (glutamate-amidating) (EC 2.4.2.14), encoded by 1590_._472_._peg_._2292 or 1590_._472_._peg_._1373.
- ATP + Glycine + 5-Phosphoribosylamine -> ADP + Phosphate + H+ + GAR in the cytosol. 5-Phospho-D-ribosylamine:glycine ligase (ADP-forming) (EC 6.3.4.13), encoded by 1590_._472_._peg_._2288.
- ATP + GDP <-> ADP + GTP in the cytosol. ATP:GDP phosphotransferase (EC 2.7.4.6), encoded by 1590_._472_._peg_._206.
- ATP + L-Aspartate + 5'-Phosphoribosyl-4-carboxy-5-aminoimidazole -> ADP + Phosphate + H+ + SAICAR in the cytosol. 1-(5-Phosphoribosyl)-5-amino-4-carboxyimidazole:L-aspartate ligase (ADP-forming) (EC 6.3.2.6), encoded by 1590_._472_._peg_._2296 or 1590_._472_._peg_._2291.
- ATP + IDP <-> ADP + ITP in the cytosol. ATP:IDP phosphotransferase (EC 2.7.4.6), encoded by 1590_._472_._peg_._206.
- H2O + ADPribose -> AMP + 2 H+ + ribose-5-phosphate in the cytosol. ADPribose ribophosphohydrolase (EC 3.6.1.-, 3.6.1.13, 3.6.1.21), encoded by 1590_._472_._peg_._1845.
- ATP + Deoxyadenosine <-> ADP + H+ + dAMP in the cytosol. ATP:deoxyadenosine 5'-phosphotransferase (EC 2.7.1.76), encoded by (1590_._472_._peg_._1061 or 1590_._472_._peg_._827) and (1590_._472_._peg_._1061 or 1590_._472_._peg_._827).
- ATP + H+ + dAMP <-> ADP + dADP in the cytosol. ATP:dAMP phosphotransferase (EC 2.7.4.11, 2.7.4.3), encoded by 1590_._472_._peg_._862.
- ATP + dADP <-> ADP + dATP in the cytosol. ATP:dADP phosphotransferase (EC 2.7.4.6), encoded by 1590_._472_._peg_._206.
- ADP + trdrd -> H2O + dADP + trdox in the cytosol. 2'-Deoxyadenosine 5'-diphosphate:oxidized-thioredoxin 2'-oxidoreductase (EC 1.17.4.1), encoded by (1590_._472_._peg_._2253 or 1590_._472_._peg_._3198 or 1590_._472_._peg_._3280) and (1590_._472_._peg_._3199 or 1590_._472_._peg_._3279 or 1590_._472_._peg_._527) and (1590_._472_._peg_._3200 or 1590_._472_._peg_._3201 or 1590_._472_._peg_._3277 or 1590_._472_._peg_._526).
- ATP + GTP <-> AMP + 2 H+ + Guanosine 5'-triphosphate,3'-diphosphate in the cytosol. ATP:GTP 3'-diphosphotransferase (EC 2.7.6.5), encoded by 1590_._472_._peg_._1689 or (1590_._472_._peg_._1877 or 1590_._472_._peg_._241).
- H2O + 2',3'-Cyclic AMP -> H+ + 3'-AMP in the cytosol. 2',3'-Cyclic AMP 3'-nucleotidohydrolase (EC 3.1.4.16), encoded by 1590_._472_._peg_._2885.
- H2O + 2',3'-Cyclic GMP -> H+ + Gp in the cytosol. 2',3'-Cyclic GMP 3'-nucleotidohydrolase (EC 3.1.4.16), encoded by 1590_._472_._peg_._2885.
- ATP + Adenosine <-> ADP + AMP + H+ in the cytosol. ATP:adenosine 5'-phosphotransferase (EC 2.7.1.20, 2.7.1.74), encoded by 1590_._472_._peg_._1245.
- GDP + trdrd -> H2O + dGDP + trdox in the cytosol. 2'-Deoxyguanosine 5'-diphosphate:oxidized-thioredoxin 2'-oxidoreductase (EC 1.17.4.1), encoded by (1590_._472_._peg_._2253 or 1590_._472_._peg_._3198 or 1590_._472_._peg_._3280) and (1590_._472_._peg_._3199 or 1590_._472_._peg_._3279 or 1590_._472_._peg_._527) and (1590_._472_._peg_._3200 or 1590_._472_._peg_._3201 or 1590_._472_._peg_._3277 or 1590_._472_._peg_._526).
- H2O + 5-Hydroxyisourate -> H+ + 5-Hydroxy-2-oxo-4-ureido-2,5-dihydro-1H-imidazole-5-carboxylate in the cytosol. 5-Hydroxyisourate amidohydrolase (EC 3.5.2.17), encoded by 1590_._472_._peg_._2276.
- 5-Hydroxy-2-oxo-4-ureido-2,5-dihydro-1H-imidazole-5-carboxylate -> CO2 + (R)-Allantoin in the cytosol. rxn04457, no gene assigned.
- ATP + trdrd -> H2O + dATP + trdox in the cytosol. 2'-Deoxyadenosine 5'-triphosphate:oxydized-thioredoxin 2'-oxidoreductase (EC 1.17.4.2), encoded by 1590_._472_._peg_._2480.

Genes: 1590_._472_._peg_._457, 1590_._472_._peg_._366, 1590_._472_._peg_._729, 1590_._472_._peg_._2778, 1590_._472_._peg_._1149, 1590_._472_._peg_._1689, 1590_._472_._peg_._2780, 1590_._472_._peg_._862, 1590_._472_._peg_._2830, 1590_._472_._peg_._2480, 1590_._472_._peg_._1061, 1590_._472_._peg_._827, 1590_._472_._peg_._2195, 1590_._472_._peg_._3186, 1590_._472_._peg_._1027, 1590_._472_._peg_._1763, 1590_._472_._peg_._2292, 1590_._472_._peg_._1373, 1590_._472_._peg_._206, 1590_._472_._peg_._2779, 1590_._472_._peg_._1337, 1590_._472_._peg_._2296, 1590_._472_._peg_._2291, 1590_._472_._peg_._935, 1590_._472_._peg_._2289, 1590_._472_._peg_._1845, 1590_._472_._peg_._2288, 1590_._472_._peg_._2253, 1590_._472_._peg_._3198, 1590_._472_._peg_._3280, 1590_._472_._peg_._3199, 1590_._472_._peg_._3279, 1590_._472_._peg_._527, 1590_._472_._peg_._3200, 1590_._472_._peg_._3201, 1590_._472_._peg_._3277, 1590_._472_._peg_._526, 1590_._472_._peg_._1877, 1590_._472_._peg_._241, 1590_._472_._peg_._2885, 1590_._472_._peg_._2712, 1590_._472_._peg_._2293, 1590_._472_._peg_._2294, 1590_._472_._peg_._2295, 1590_._472_._peg_._1245, 1590_._472_._peg_._2276, 1590_._472_._peg_._2290

Subsystem: Purine metabolism